Achromobacter xylosoxidans GCA_001457475.1 (cristalzucsd/Achromobacter_xylosoxidans): Citric Acid Cycle
Organism: Achromobacter xylosoxidans
11 reactions and 23 genes.
The model file names no subsystems; reactions are grouped by the subsystem or pathway that their identifiers have in BiGG, VMH, KEGG or MetaCyc, so a group may be only a fragment of its pathway.

1. Fumarate reductase, EC 1.3.99.1
   Fumarate + 2-Demethylmenaquinol 8 → 2-Demethylmenaquinone 8 + Succinate  (cytoplasm)
   Genes: G_CKG80145__46__1 [CKG80145.1] or G_CKI19020__46__1 [CKI19020.1] or G_CKI19020__46__1 [CKI19020.1]

2. Succinyl-CoA synthetase (ADP-forming), EC 6.2.1.5
   ATP + Succinate + Coenzyme A ⇌ ADP + Phosphate + Succinyl-CoA  (cytoplasm)
   Genes: G_CKH11673__46__1 [CKH11673.1] and G_CKH11699__46__1 [CKH11699.1]

3. Fumarase, EC 4.2.1.2
   Fumarate + H2O ⇌ L-Malate  (cytoplasm)
   Genes: G_CKG89726__46__1 [CKG89726.1] or G_CKG89726__46__1 [CKG89726.1] or G_CKG89726__46__1 [CKG89726.1]

4. Malate dehydrogenase, EC 1.1.1.37, 1.1.1.299
   Nicotinamide adenine dinucleotide + L-Malate ⇌ H+ + Oxaloacetate + Nicotinamide adenine dinucleotide - reduced  (cytoplasm)
   Genes: G_CKG78212__46__1 [CKG78212.1] or G_CKH06240__46__1 [CKH06240.1] or G_CKH15910__46__1 [CKH15910.1] or G_CKH79110__46__1 [CKH79110.1]

5. Citrate synthase, EC 2.3.3.16, 2.3.3.1, 2.3.3.3
   Acetyl-CoA + H2O + Oxaloacetate → H+ + Citrate + Coenzyme A  (cytoplasm)
   Genes: G_CKH06411__46__1 [CKH06411.1]

6. Aconitase (half-reaction A, Citrate hydro-lyase), EC 4.2.1.3
   Citrate ⇌ H2O + Cis-Aconitate  (cytoplasm)
   Genes: G_CKH89542__46__1 [CKH89542.1] or G_CKI01169__46__1 [CKI01169.1] or G_CKI10746__46__1 [CKI10746.1]

7. Aconitase (half-reaction B, Isocitrate hydro-lyase), EC 4.2.1.3
   H2O + Cis-Aconitate ⇌ Isocitrate  (cytoplasm)
   Genes: G_CKH89542__46__1 [CKH89542.1] or G_CKI01169__46__1 [CKI01169.1] or G_CKI10746__46__1 [CKI10746.1]

8. Isocitrate dehydrogenase (NADP), EC 1.1.1.42
   Nicotinamide adenine dinucleotide phosphate + Isocitrate ⇌ 2-Oxoglutarate + Nicotinamide adenine dinucleotide phosphate - reduced + CO2  (cytoplasm)
   Genes: G_CKH48148__46__1 [CKH48148.1] or G_CKG98782__46__1 [CKG98782.1]

9. 2-Oxogluterate dehydrogenase, EC 1.2.1.52, 2.3.1.61, 1.8.1.4, 1.2.4.2
   2-Oxoglutarate + Nicotinamide adenine dinucleotide + Coenzyme A → Nicotinamide adenine dinucleotide - reduced + CO2 + Succinyl-CoA  (cytoplasm)
   Genes: G_CKH06723__46__1 [CKH06723.1] or G_CKH06746__46__1 [CKH06746.1] or (G_CKH06775__46__1 [CKH06775.1] and G_CKH27717__46__1 [CKH27717.1] and G_CKH29118__46__1 [CKH29118.1] and G_CKH36734__46__1 [CKH36734.1] and G_CKI18530__46__1 [CKI18530.1])

10. Malate dehydrogenase (ubiquinone 8 as acceptor)
   L-Malate + Ubiquinone-8 → Ubiquinol-8 + Oxaloacetate  (cytoplasm)
   Genes: G_CKH46027__46__1 [CKH46027.1]

11. Malate oxidase, EC 1.1.5.4
   O2 + L-Malate → Hydrogen peroxide + Oxaloacetate  (cytoplasm)
   Genes: G_CKH46027__46__1 [CKH46027.1]

Genes: G_CKH06411__46__1, G_CKH48148__46__1, G_CKG98782__46__1, G_CKG80145__46__1, G_CKI19020__46__1, G_CKG78212__46__1, G_CKH06240__46__1, G_CKH15910__46__1, G_CKH79110__46__1, G_CKG89726__46__1, G_CKH06723__46__1, G_CKH06746__46__1, G_CKH06775__46__1, G_CKH27717__46__1, G_CKH29118__46__1, G_CKH36734__46__1, G_CKI18530__46__1, G_CKH11673__46__1, G_CKH11699__46__1, G_CKH89542__46__1, G_CKI01169__46__1, G_CKI10746__46__1, G_CKH46027__46__1